One subsystem of blankName (saracardoso/Metabolic_Models), a genome-scale metabolic model of Homo sapiens: 4034 reactions and 586 genes (part 13 of 21).

- glycolipid [cytosol] -> glycolipid [Golgi apparatus]. MAR08272, no gene assigned. Closed in the default model.
- galfuc12gal14acglcgalgluside heparan sulfate [cytosol] -> galfuc12gal14acglcgalgluside heparan sulfate [Golgi apparatus]. MAR08282, no gene assigned. Closed in the default model.
- type III A glycolipid [cytosol] -> type III A glycolipid [Golgi apparatus]. MAR08289, no gene assigned. Closed in the default model.
- type IIIAb [cytosol] -> type IIIAb [Golgi apparatus]. MAR08296, no gene assigned. Closed in the default model.
- galfucgalacglcgal14acglcgalgluside heparan sulfate [cytosol] -> galfucgalacglcgal14acglcgalgluside heparan sulfate [Golgi apparatus]. MAR08299, no gene assigned. Closed in the default model.
- galfucgalacglcgal14acglcgalgluside heparan sulfate [Golgi apparatus] -> G00083 [cytosol]. Blood Group Intracellular Transport (EC 3.2.1.23), no gene assigned. Closed in the default model.
- G00083 [cytosol] -> G00083 [extracellular]. MAR09646, no gene assigned. Closed in the default model.
- galgalfucfucgalacglcgalacglcgal14acglcgalgluside heparan sulfate [cytosol] -> galgalfucfucgalacglcgalacglcgal14acglcgalgluside heparan sulfate [Golgi apparatus]. MAR08303, no gene assigned. Closed in the default model.
- fucfucfucgalacglc13galacglcgal14acglcgalgluside heparan sulfate [cytosol] <-> fucfucfucgalacglc13galacglcgal14acglcgalgluside heparan sulfate [Golgi apparatus]. MAR08310, no gene assigned.
- fucfuc132galacglcgal14acglcgalgluside heparan sulfate [cytosol] -> fucfuc132galacglcgal14acglcgalgluside heparan sulfate [Golgi apparatus]. MAR08312, no gene assigned. Closed in the default model.
- fucfucfucgalacglcgal14acglcgalgluside heparan sulfate [cytosol] -> fucfucfucgalacglcgal14acglcgalgluside heparan sulfate [Golgi apparatus]. MAR08314, no gene assigned. Closed in the default model.
- IV3Neu5Ac,III4Fuc-Lc4Cer [cytosol] -> IV3Neu5Ac,III4Fuc-Lc4Cer [Golgi apparatus]. MAR08320, no gene assigned. Closed in the default model.
- lacto-N-fucopentaosyl-III-ceramide [cytosol] -> lacto-N-fucopentaosyl-III-ceramide [Golgi apparatus]. MAR08323, no gene assigned. Closed in the default model.
- 3,8-LD1 [cytosol] -> 3,8-LD1 [Golgi apparatus]. MAR08328, no gene assigned. Closed in the default model.
- III3Fuc-nLc6Cer [cytosol] -> III3Fuc-nLc6Cer [Golgi apparatus]. MAR08335, no gene assigned. Closed in the default model.
- VI3NeuAc-nLc6Cer [cytosol] -> VI3NeuAc-nLc6Cer [Golgi apparatus]. MAR08338, no gene assigned. Closed in the default model.
- PAP [Golgi apparatus] -> PAP [cytosol]. MAR08793, no gene assigned.
- Pi [Golgi apparatus] -> Pi [cytosol]. MAR08834, no gene assigned.
- IV3NeuAc,III3Fuc-nLc4Cer [cytosol] -> IV3NeuAc,III3Fuc-nLc4Cer [Golgi apparatus]. MAR08874, no gene assigned. Closed in the default model.
- GD1beta [cytosol] <-> GD1beta [Golgi apparatus]. MAR08880, no gene assigned.
- GD1c [cytosol] -> GD1c [Golgi apparatus]. MAR08882, no gene assigned. Closed in the default model.
- GP1calpha [cytosol] <-> GP1calpha [Golgi apparatus]. MAR08895, no gene assigned.
- GP1c [cytosol] -> GP1c [Golgi apparatus]. MAR08897, no gene assigned. Closed in the default model.
- GQ1balpha [cytosol] <-> GQ1balpha [Golgi apparatus]. MAR08900, no gene assigned.
- GQ1b [cytosol] -> GQ1b [Golgi apparatus]. MAR08902, no gene assigned. Closed in the default model.
- GT1a [cytosol] -> GT1a [Golgi apparatus]. MAR08904, no gene assigned. Closed in the default model.
- mannose [Golgi apparatus] -> mannose [cytosol]. MAR08920, no gene assigned.
- AMP [Golgi apparatus] -> AMP [cytosol]. MAR09665, no gene assigned. Closed in the default model.
- phosphatidate-LD-PC pool [Golgi apparatus] -> phosphatidate-LD-PC pool [cytosol]. MAR09666, no gene assigned. Closed in the default model.
- phosphatidate-LD-PC pool [cytosol] -> phosphatidate-LD-PC pool [mitochondria]. phosphatidate-LD-PC pool transport(Cytosol to Mitochondria), no gene assigned. Closed in the default model.
- n5m2masn [Golgi apparatus] <-> n5m2masn [cytosol]. MAR09667, no gene assigned.
- n5m2masn [cytosol] <-> n5m2masn [extracellular]. MAR09648, no gene assigned.
- glcnac-alpha-1,4-core 2 [Golgi apparatus] -> glcnac-alpha-1,4-core 2 [cytosol]. MAR09668, no gene assigned. Closed in the default model.
- glcnac-alpha-1,4-core 2 [cytosol] -> glcnac-alpha-1,4-core 2 [extracellular]. MAR09655, no gene assigned. Closed in the default model.
- core 5 [Golgi apparatus] -> core 5 [cytosol]. MAR09669, no gene assigned. Closed in the default model.
- core 5 [cytosol] -> core 5 [extracellular]. MAR09660, no gene assigned. Closed in the default model.
- core 7 [Golgi apparatus] -> core 7 [cytosol]. MAR09670, no gene assigned. Closed in the default model.
- core 7 [cytosol] -> core 7 [extracellular]. MAR09661, no gene assigned. Closed in the default model.
- core 8 [Golgi apparatus] -> core 8 [cytosol]. MAR09671, no gene assigned. Closed in the default model.
- core 8 [cytosol] -> core 8 [extracellular]. MAR09662, no gene assigned. Closed in the default model.
- G00032 [Golgi apparatus] -> G00032 [extracellular]. MAR07182, no gene assigned. Closed in the default model.
- G00022 [Golgi apparatus] -> G00022 [extracellular]. MAR07330, no gene assigned.
- (alpha-D-mannosyl)8-beta-D-mannosyl-diacetylchitobiosyl-L-asparagine (protein) [endoplasmic reticulum] -> (alpha-D-mannosyl)8-beta-D-mannosyl-diacetylchitobiosyl-L-asparagine (protein) [Golgi apparatus]. MAR07307, no gene assigned. Closed in the default model.
- 5beta-cholestan-3alpha,7alpha,12alpha-triol [cytosol] -> 5beta-cholestan-3alpha,7alpha,12alpha-triol [endoplasmic reticulum]. MAR01809, no gene assigned. Closed in the default model.
- ceramide pool [cytosol] -> ceramide pool [endoplasmic reticulum]. MAR00730, encoded by VAPA or CERT1 or VAPB or CSNK1G2 or PPM1L or PRKD1. PMID 10856719. Closed in the default model.
- glucosylceramide pool [cytosol] -> glucosylceramide pool [endoplasmic reticulum]. MAR00768, encoded by CERT1. PMID 10856719.
- SM pool [cytosol] -> SM pool [endoplasmic reticulum]. MAR00771, no gene assigned. Closed in the default model.
- 5(S)-HETE [cytosol] -> 5(S)-HETE [endoplasmic reticulum]. MAR00966, no gene assigned. Closed in the default model.
- 5-oxo-6-trans-LTB4 [cytosol] <-> 5-oxo-6-trans-LTB4 [endoplasmic reticulum]. MAR01143, no gene assigned.
- 5-oxo-(6E)-12-epi-LTB4 [cytosol] <-> 5-oxo-(6E)-12-epi-LTB4 [endoplasmic reticulum]. MAR01189, no gene assigned.
- 10,11-dihydro-20-trihydroxy-LTB4 [endoplasmic reticulum] -> 10,11-dihydro-20-trihydroxy-LTB4 [cytosol]. MAR01240, no gene assigned. Closed in the default model.
- 20-CoA-20-oxo-LTB4 [cytosol] -> 20-CoA-20-oxo-LTB4 [endoplasmic reticulum]. MAR01252, no gene assigned. Closed in the default model.
- 10,11-dihydro-LTB4-CoA [cytosol] -> 10,11-dihydro-LTB4-CoA [endoplasmic reticulum]. MAR01269, no gene assigned. Closed in the default model.
- 2 H+ [cytosol] + prostaglandin G1 [cytosol] -> H2O [endoplasmic reticulum] + prostaglandin H1 [cytosol]. MAR01392 (EC 1.14.99.1), encoded by PTGS2 or PTGS1. Closed in the default model.
- pregnenolone [cytosol] -> pregnenolone [endoplasmic reticulum]. MAR01937, no gene assigned. Closed in the default model.
- cortisol [cytosol] <-> cortisol [endoplasmic reticulum]. MAR01998, no gene assigned.
- estrone [cytosol] <-> estrone [endoplasmic reticulum]. MAR02039, no gene assigned.
- estrone-2,3-quinone [cytosol] -> estrone-2,3-quinone [endoplasmic reticulum]. MAR02066, no gene assigned. Closed in the default model.
- estrone-3,4-quinone [cytosol] -> estrone-3,4-quinone [endoplasmic reticulum]. MAR02081, no gene assigned. Closed in the default model.
- 17beta-estradiol-3,4-quinone [cytosol] -> 17beta-estradiol-3,4-quinone [endoplasmic reticulum]. MAR02092, no gene assigned. Closed in the default model.
- 17beta-estradiol-2,3-quinone [cytosol] -> 17beta-estradiol-2,3-quinone [endoplasmic reticulum]. MAR02103, no gene assigned. Closed in the default model.
- leukotriene B5 [cytosol] <-> leukotriene B5 [endoplasmic reticulum]. MAR02554, no gene assigned.
- 6-phospho-D-gluconate [cytosol] -> 6-phospho-D-gluconate [endoplasmic reticulum]. MAR03953, no gene assigned. Closed in the default model.
- AMP [cytosol] + ATP [endoplasmic reticulum] -> AMP [endoplasmic reticulum] + ATP [cytosol]. MAR04846, no gene assigned. PMID 14598172, 18406340, 9759482. Closed in the default model.
- glucose-6-phosphate [cytosol] -> glucose-6-phosphate [endoplasmic reticulum]. MAR04856, encoded by GPI or SLC37A4. PMID 11879177, 12062448. Closed in the default model.
- ribose-5-phosphate [cytosol] <-> ribose-5-phosphate [endoplasmic reticulum]. MAR04876, no gene assigned.
- ribulose-5-phosphate [cytosol] <-> ribulose-5-phosphate [endoplasmic reticulum]. MAR04877, no gene assigned. PMID 16756494.
- UDP-glucose [cytosol] -> UDP-glucose [endoplasmic reticulum]. MAR04878, no gene assigned. PMID 7050120. Closed in the default model.
- H2O [cytosol] <-> H2O [endoplasmic reticulum]. MAR04883, no gene assigned. PMID 3888072, 4684694.
- O2 [cytosol] <-> O2 [endoplasmic reticulum]. MAR04894, no gene assigned.
- ADP [endoplasmic reticulum] + ATP [cytosol] -> ADP [cytosol] + ATP [endoplasmic reticulum]. MAR04906, encoded by NME1-NME2 or NME3 or NME4 or NME5 or NME7 or AK9 or NME6 or NME1 or NME2. PMID 1459, 18406340, 8132483, 14598172.
- CoA [cytosol] -> CoA [endoplasmic reticulum]. MAR04913, no gene assigned. PMID 14598172. Closed in the default model.
- CO2 [cytosol] <-> CO2 [endoplasmic reticulum]. MAR04917, no gene assigned. PMID 3888072, 911815.
- CMP [cytosol] -> CMP [endoplasmic reticulum]. MAR04941, no gene assigned. PMID 7325681. Closed in the default model.
- N-acetyl-D-mannosamine [endoplasmic reticulum] -> N-acetyl-D-mannosamine [extracellular]. MAR05012, no gene assigned. Closed in the default model.
- apoA1 [cytosol] -> apoA1 [endoplasmic reticulum]. MAR05205, no gene assigned. PMID 12006608. Closed in the default model.
- VLDL [endoplasmic reticulum] -> VLDL [extracellular]. MAR05245, no gene assigned. Closed in the default model.
- VLDL -> 10385 TAG-VLDL pool + VLDL remnant in the extracellular. MAR00006 (EC 3.1.1.34, 3.1.1.23), encoded by MGLL or ABHD12 or SDC1 or HSPG2 or ABHD6 or LPL or GPIHBP1. Closed in the default model.
- H2O + TAG-VLDL pool -> 1,2-diacylglycerol-VLDL pool + fatty acid-VLDL pool in the extracellular. MAR00007 (EC 3.1.1.34), encoded by LPL. Closed in the default model.
- 1,2-diacylglycerol-VLDL pool + H2O -> 1-acylglycerol-VLDL pool + fatty acid-VLDL pool in the extracellular. MAR00008 (EC 3.1.1.34), encoded by LPL. Closed in the default model.
- 1-acylglycerol-VLDL pool [extracellular] -> 1-acylglycerol-VLDL pool [cytosol]. MAR00009, no gene assigned. Closed in the default model.
- TAG-VLDL pool [extracellular] -> TAG-VLDL pool [cytosol]. Triacylglycerol Transport (EC 3.1.6.2), no gene assigned. Closed in the default model.
- TAG-VLDL pool [cytosol] -> TAG-VLDL pool [extracellular]. Export of Triglyceride, no gene assigned. Closed in the default model.
- TAG-VLDL pool [cytosol] -> TAG-VLDL pool [endoplasmic reticulum]. TAG-VLDL pool transport (Cytosol to Endoplasmic reticulum), no gene assigned. Closed in the default model.
- VLDL remnant [extracellular] -> VLDL remnant [lysosome]. MAR05241, encoded by LDLR. Closed in the default model.
- H+ [cytosol] + Pi [cytosol] <-> H+ [endoplasmic reticulum] + Pi [endoplasmic reticulum]. MAR05342, encoded by SLC17A7 or SLC17A3. PMID 8691743.
- PPi [cytosol] <-> PPi [endoplasmic reticulum]. MAR05347, no gene assigned. PMID 3031070, 6253473.
- CDP-choline [cytosol] -> CDP-choline [endoplasmic reticulum]. MAR05354, no gene assigned. Closed in the default model.
- glucose-6-phosphate [cytosol] + Pi [endoplasmic reticulum] -> glucose-6-phosphate [endoplasmic reticulum] + Pi [cytosol]. MAR06386, encoded by SLC37A4. PMID 12811562.
- Na+ [cytosol] + Pi [cytosol] -> Na+ [endoplasmic reticulum] + Pi [endoplasmic reticulum]. MAR06387, no gene assigned. PMID 17466261. Closed in the default model.
- Pi [endoplasmic reticulum] + PPi [cytosol] -> Pi [cytosol] + PPi [endoplasmic reticulum]. MAR06388, no gene assigned. PMID 8691743. Closed in the default model.
- alpha-tocotrienol [cytosol] -> alpha-tocotrienol [endoplasmic reticulum]. MAR06425, no gene assigned. Closed in the default model.
- 13-carboxy-alpha-tocotrienol [endoplasmic reticulum] -> 13-carboxy-alpha-tocotrienol [cytosol]. MAR06430, no gene assigned. Closed in the default model.
- 13-carboxy-alpha-tocotrienol [cytosol] -> 13-carboxy-alpha-tocotrienol [mitochondria]. MAR06431, no gene assigned.
- 13-carboxy-gamma-tocotrienol [endoplasmic reticulum] -> 13-carboxy-gamma-tocotrienol [cytosol]. MAR06445, no gene assigned. Closed in the default model.
- 13-carboxy-gamma-tocotrienol [cytosol] -> 13-carboxy-gamma-tocotrienol [mitochondria]. MAR06446, no gene assigned. Closed in the default model.
- gamma-tocopherol [cytosol] -> gamma-tocopherol [endoplasmic reticulum]. MAR06463, no gene assigned. Closed in the default model.
- 13-carboxy-gamma-tocopherol [cytosol] -> 13-carboxy-gamma-tocopherol [endoplasmic reticulum]. MAR06468, no gene assigned. Closed in the default model.
- alpha-tocopherol [cytosol] -> alpha-tocopherol [endoplasmic reticulum]. MAR06475, no gene assigned. Closed in the default model.
- 13-carboxy-alpha-tocopherol [endoplasmic reticulum] -> 13-carboxy-alpha-tocopherol [cytosol]. MAR06480, no gene assigned. Closed in the default model.
- 13-carboxy-alpha-tocopherol [cytosol] -> 13-carboxy-alpha-tocopherol [mitochondria]. MAR06481, no gene assigned.
- dolichyl-phosphate [endoplasmic reticulum] -> dolichyl-phosphate [cytosol]. MAR07257, no gene assigned.
- dolichol [cytosol] -> dolichol [endoplasmic reticulum]. MAR07262, no gene assigned. Closed in the default model.
- dolichyl-phosphate-D-mannose [cytosol] -> dolichyl-phosphate-D-mannose [endoplasmic reticulum]. MAR07272, no gene assigned.
- G00006 [cytosol] -> G00006 [endoplasmic reticulum]. MAR07273, no gene assigned.
- SAM [cytosol] -> SAM [endoplasmic reticulum]. MAR07766, no gene assigned. Closed in the default model.
- SAH [cytosol] -> SAH [endoplasmic reticulum]. MAR07768, no gene assigned. Closed in the default model.
- NAD+ [endoplasmic reticulum] -> NAD+ [cytosol]. MAR07772, no gene assigned. Closed in the default model.
- NADH [cytosol] -> NADH [endoplasmic reticulum]. MAR07776, no gene assigned. Closed in the default model.
- NADP+ [endoplasmic reticulum] -> NADP+ [cytosol]. MAR07778, no gene assigned.
- NADPH [cytosol] -> NADPH [endoplasmic reticulum]. MAR07780, no gene assigned.
- FADH2 [cytosol] -> FADH2 [endoplasmic reticulum]. MAR07789, no gene assigned.
- FAD [endoplasmic reticulum] -> FAD [cytosol]. MAR07791, no gene assigned.
- 11-deoxycortisol [cytosol] <-> 11-deoxycortisol [endoplasmic reticulum]. MAR07929, no gene assigned.
- 11-deoxycorticosterone [cytosol] -> 11-deoxycorticosterone [endoplasmic reticulum]. MAR07933, no gene assigned. Closed in the default model.
- pregnenolone sulfate [cytosol] -> pregnenolone sulfate [endoplasmic reticulum]. MAR07947, no gene assigned. Closed in the default model.
- dehydroepiandrosterone [cytosol] -> dehydroepiandrosterone [endoplasmic reticulum]. MAR07953, no gene assigned. Closed in the default model.
- testosterone [cytosol] -> testosterone [endoplasmic reticulum]. MAR07956, no gene assigned. Closed in the default model.
- 6beta-hydroxytestosterone [cytosol] -> 6beta-hydroxytestosterone [endoplasmic reticulum]. MAR07960, no gene assigned. Closed in the default model.
- estrone-glucuronide [cytosol] -> estrone-glucuronide [endoplasmic reticulum]. MAR07963, no gene assigned. Closed in the default model.
- androsterone-glucuronide [cytosol] <-> androsterone-glucuronide [endoplasmic reticulum]. MAR07966, no gene assigned.
- estradiol-17beta [cytosol] <-> estradiol-17beta [endoplasmic reticulum]. MAR07969, no gene assigned.
- etiocholan-3alpha-ol-17-one 3-glucuronide [cytosol] <-> etiocholan-3alpha-ol-17-one 3-glucuronide [endoplasmic reticulum]. MAR07981, no gene assigned.
- estriol [cytosol] <-> estriol [endoplasmic reticulum]. MAR07983, no gene assigned.
- 16-glucuronide-estriol [cytosol] -> 16-glucuronide-estriol [endoplasmic reticulum]. MAR07985, no gene assigned. Closed in the default model.
- 5-alpha-dihydrotestosterone [cytosol] -> 5-alpha-dihydrotestosterone [endoplasmic reticulum]. MAR07988, no gene assigned. Closed in the default model.
- 5alpha-dihydrotestosterone-glucuronide [cytosol] -> 5alpha-dihydrotestosterone-glucuronide [endoplasmic reticulum]. MAR07989, no gene assigned. Closed in the default model.
- N6,N6,N6-trimethyl-L-lysine [endoplasmic reticulum] -> N6,N6,N6-trimethyl-L-lysine [cytosol]. MAR08030, no gene assigned.
- N6,N6,N6-trimethyl-L-lysine [cytosol] <-> N6,N6,N6-trimethyl-L-lysine [extracellular]. Transport of N6, N6, N6-Trimethyl-L-Lysine, Diffusion, no gene assigned.
- ebastine [cytosol] -> ebastine [endoplasmic reticulum]. MAR08058, no gene assigned. Closed in the default model.
- hydroxylated-ebastine [cytosol] -> hydroxylated-ebastine [endoplasmic reticulum]. MAR08060, no gene assigned. Closed in the default model.
- sphingosine-1-phosphate [cytosol] <-> sphingosine-1-phosphate [endoplasmic reticulum]. MAR08234, no gene assigned.
- sphingosine [cytosol] <-> sphingosine [endoplasmic reticulum]. MAR08236, no gene assigned.
- sphinganine-1-phosphate [cytosol] <-> sphinganine-1-phosphate [endoplasmic reticulum]. MAR08239, no gene assigned.
- L-gulono-1,4-lactone [cytosol] -> L-gulono-1,4-lactone [endoplasmic reticulum]. MAR08347, no gene assigned. Closed in the default model.
- D-glucurono-6,3-lactone [cytosol] -> D-glucurono-6,3-lactone [endoplasmic reticulum]. MAR08350, no gene assigned. Closed in the default model.
- L-gulonate [endoplasmic reticulum] -> L-gulonate [cytosol]. MAR08351, no gene assigned.
- acetaldehyde [cytosol] <-> acetaldehyde [endoplasmic reticulum]. MAR08358, no gene assigned.
- glucosaminyl-acylphosphatidylinositol [cytosol] -> glucosaminyl-acylphosphatidylinositol [endoplasmic reticulum]. MAR08382, no gene assigned.
- androsterone [cytosol] <-> androsterone [endoplasmic reticulum]. MAR08594, no gene assigned.
- retinoyl-glucuronide [endoplasmic reticulum] -> retinoyl-glucuronide [cytosol]. MAR08715, no gene assigned.
- retinoyl-glucuronide [cytosol] -> retinoyl-glucuronide [extracellular]. MAR08714, no gene assigned.
- 13-cis-retinoate [cytosol] -> 13-cis-retinoate [endoplasmic reticulum]. MAR08716, no gene assigned.
- 13-cis-retinoyl-glucuronide [endoplasmic reticulum] -> 13-cis-retinoyl-glucuronide [cytosol]. MAR08719, no gene assigned. Closed in the default model.
- 13-cis-retinoyl-glucuronide [cytosol] -> 13-cis-retinoyl-glucuronide [extracellular]. MAR08718, no gene assigned.
- testosterone glucuronide [cytosol] -> testosterone glucuronide [endoplasmic reticulum]. MAR08851, no gene assigned. Closed in the default model.
- thromboxane A2 [cytosol] -> thromboxane A2 [endoplasmic reticulum]. MAR08855, no gene assigned. Closed in the default model.
- 4-hydroxy-17beta-estradiol [cytosol] -> 4-hydroxy-17beta-estradiol [endoplasmic reticulum]. MAR08906, no gene assigned. Closed in the default model.
- mannose [endoplasmic reticulum] -> mannose [cytosol]. MAR08919, no gene assigned.
- 1,2-diacylglycerol-LD-PE pool [endoplasmic reticulum] -> 1,2-diacylglycerol-LD-PE pool [cytosol]. MAR09625, no gene assigned.
- sulfate [endoplasmic reticulum] -> sulfate [cytosol]. MAR09626, no gene assigned. Closed in the default model.
- LacCer pool [endoplasmic reticulum] <-> LacCer pool [cytosol]. MAR09627, no gene assigned.
- LacCer pool [cytosol] <-> LacCer pool [extracellular]. MAR09640, no gene assigned.
- LacCer pool [cytosol] -> LacCer pool [lysosome]. MAR08202, no gene assigned. Closed in the default model.
- LacCer pool [cytosol] <-> LacCer pool [Golgi apparatus]. MAR08145, no gene assigned.
- GSSG [endoplasmic reticulum] <-> GSSG [cytosol]. MAR09628, no gene assigned.
- ATP [cytosol] + GSSG [cytosol] + H2O [cytosol] -> ADP [cytosol] + GSSG [extracellular] + H+ [cytosol] + Pi [cytosol]. Oxidized Glutathione Irreversible Active Transport (Rbc), no gene assigned. PMID 21749716. Closed in the default model.
- gpi_sig [endoplasmic reticulum] <-> gpi_sig [cytosol]. MAR09629, no gene assigned.
- gpi_sig [cytosol] <-> gpi_sig [extracellular]. MAR09635, no gene assigned.
- m3gacpail_prot heparan sulfate [endoplasmic reticulum] <-> m3gacpail_prot heparan sulfate [cytosol]. MAR09630, no gene assigned.
- m3gacpail_prot heparan sulfate [cytosol] <-> m3gacpail_prot heparan sulfate [extracellular]. MAR09658, no gene assigned.
- mem2emgacpail_prot heparan sulfate [endoplasmic reticulum] <-> mem2emgacpail_prot heparan sulfate [cytosol]. MAR09631, no gene assigned.
- mem2emgacpail_prot heparan sulfate [cytosol] <-> mem2emgacpail_prot heparan sulfate [extracellular]. MAR09663, no gene assigned.
- dem2emgacpail_prot heparan sulfate [endoplasmic reticulum] <-> dem2emgacpail_prot heparan sulfate [cytosol]. MAR09632, no gene assigned.
- dem2emgacpail_prot heparan sulfate [cytosol] <-> dem2emgacpail_prot heparan sulfate [extracellular]. MAR09654, no gene assigned.
- dgpi_prot heparan sulfate [endoplasmic reticulum] <-> dgpi_prot heparan sulfate [cytosol]. MAR09633, no gene assigned.
- dgpi_prot heparan sulfate [cytosol] <-> dgpi_prot heparan sulfate [extracellular]. MAR09653, no gene assigned.
- ethanolamine-phosphate [endoplasmic reticulum] -> ethanolamine-phosphate [cytosol]. MAR09634, no gene assigned. Closed in the default model.
- ethanolamine-phosphate [extracellular] <-> ethanolamine-phosphate [cytosol]. Transport of Ethanolamine Phosphate, no gene assigned.
- deoxycholoyl-CoA [endoplasmic reticulum] -> deoxycholoyl-CoA [cytosol]. MAR09716, no gene assigned. Closed in the default model.
- phosphatidate-LD-PC pool [endoplasmic reticulum] -> phosphatidate-LD-PC pool [cytosol]. MAR09724, no gene assigned. Closed in the default model.
- glycophosphatidylinositol-(GPI)-anchored-protein-precursor [endoplasmic reticulum] <-> glycophosphatidylinositol-(GPI)-anchored-protein-precursor [cytosol]. MAR09732, no gene assigned.
- glycophosphatidylinositol-(GPI)-anchored-protein-precursor [cytosol] <-> glycophosphatidylinositol-(GPI)-anchored-protein-precursor [extracellular]. MAR09731, no gene assigned.
- 10-formyl-THF [cytosol] -> 10-formyl-THF [mitochondria]. 10-Formyltetrahydrofolate Mitochondrial Transport via Diffusion, no gene assigned. PMID 11375437. Closed in the default model.
- 5-hydroxy-L-tryptophan [cytosol] + ATP [cytosol] + H2O [cytosol] -> 5-hydroxy-L-tryptophan [extracellular] + ADP [cytosol] + H+ [cytosol] + Pi [cytosol]. 5-Hydroxy-L-Tryptophan Secretion via Secretory Vesicle (ATP Driven) (EC 1.13.11.52), encoded by SLC18A1 or SLC18A2. PMID 12827358, 15383652. Closed in the default model.
- provitamin D3 [endoplasmic reticulum] -> provitamin D3 [cytosol]. Cholesterol Precursor Intracellular Transport, no gene assigned. Closed in the default model.
- ATP [cytosol] + H2O [cytosol] + provitamin D3 [cytosol] -> ADP [cytosol] + H+ [cytosol] + Pi [cytosol] + provitamin D3 [extracellular]. Transport of Cholesta-5, 7-Dien-3Beta-Ol, Active Transport (EC 3.1.1.4), no gene assigned. Closed in the default model.
- provitamin D3 [cytosol] <-> provitamin D3 [extracellular]. Transport of Cholesta-5, 7-Dien-3Beta-Ol, Diffusion (EC 3.1.1.4), no gene assigned.
- acetyl-CoA [cytosol] -> acetyl-CoA [endoplasmic reticulum]. Acetyl Coenzyme A Transport, encoded by SLC33A1. Closed in the default model.
- (7Z,10Z,13Z,16Z)-docosatetraenoyl-CoA [cytosol] <-> (7Z,10Z,13Z,16Z)-docosatetraenoyl-CoA [peroxisome]. Fatty Acid Intracellular Transport, no gene assigned.
- adrenaline [cytosol] + ATP [cytosol] + H2O [cytosol] -> ADP [cytosol] + adrenaline [extracellular] + H+ [cytosol] + Pi [cytosol]. Adrenaline Secretion via Secretory Vesicle (ATP Driven), encoded by SLC18A1 or SLC18A2. PMID 12827358, 15383652. Closed in the default model.
- alanine [lysosome] + H+ [lysosome] -> alanine [cytosol] + H+ [cytosol]. L-Alanine Reversible Transport via Proton Symport, Lysosomal, encoded by SLC36A1. PMID 11390972, 11959859. Closed in the default model.
- ATP [cytosol] + H2O [cytosol] -> ADP [cytosol] + H+ [lysosome] + Pi [cytosol]. V-Type ATPase, H+ Transporting, Lysosomal (EC 3.6.3.14), encoded by ((ATP6V0A4 and ATP6V0E1 and ATP6V0B and ATP6V0D2 and ATP6V0C) or (ATP6V0E1 and ATP6V0B and ATP6V0D2 and ATP6V0A2 and ATP6V0C) or (ATP6V0A4 and ATP6V0E1 and ATP6V0B and ATP6V0D1 and ATP6V0C) or (ATP6V0A1 and ATP6V0E1 and ATP6V0B and ATP6V0D2 and ATP6V0C) or (ATP6V0A1 and ATP6V0E1 and ATP6V0B and ATP6V0D1 and ATP6V0C) or (TCIRG1 and ATP6V0E1 and ATP6V0B and ATP6V0D1 and ATP6V0C) or (ATP6V0E1 and ATP6V0B and ATP6V0D1 and ATP6V0A2 and ATP6V0C) or (TCIRG1 and ATP6V0E1 and ATP6V0B and ATP6V0D2 and ATP6V0C)) and ((ATP6V1H and ATP6V1D and ATP6V1A and ATP6V1F and ATP6V1G1 and ATP6V1B2 and ATP6V1C1 and ATP6V1E2) or (ATP6V1H and ATP6V1D and ATP6V1A and ATP6V1B1 and ATP6V1F and ATP6V1G1 and ATP6V1C1 and ATP6V1E2) or (ATP6V1H and ATP6V1D and ATP6V1A and ATP6V1F and ATP6V1G1 and ATP6V1C2 and ATP6V1B2 and ATP6V1E2) or (ATP6V1H and ATP6V1D and ATP6V1A and ATP6V1F and ATP6V1E1 and ATP6V1G1 and ATP6V1B2 and ATP6V1C1) or (ATP6V1H and ATP6V1D and ATP6V1A and ATP6V1B1 and ATP6V1F and ATP6V1E1 and ATP6V1G1 and ATP6V1C1) or (ATP6V1H and ATP6V1D and ATP6V1A and ATP6V1F and ATP6V1B2 and ATP6V1C1 and ATP6V1G2 and ATP6V1E2) or (ATP6V1H and ATP6V1D and ATP6V1A and ATP6V1F and ATP6V1C2 and ATP6V1B2 and ATP6V1G2 and ATP6V1E2) or (ATP6V1H and ATP6V1D and ATP6V1A and ATP6V1F and ATP6V1E1 and ATP6V1B2 and ATP6V1C1 and ATP6V1G2) or (ATP6V1H and ATP6V1D and ATP6V1A and ATP6V1B1 and ATP6V1F and ATP6V1E1 and ATP6V1G3 and ATP6V1C1) or (ATP6V1H and ATP6V1D and ATP6V1A and ATP6V1F and ATP6V1C2 and ATP6V1B2 and ATP6V1G3 and ATP6V1E2) or (ATP6V1H and ATP6V1D and ATP6V1A and ATP6V1B1 and ATP6V1F and ATP6V1E1 and ATP6V1C2 and ATP6V1G2) or (ATP6V1H and ATP6V1D and ATP6V1A and ATP6V1B1 and ATP6V1F and ATP6V1C2 and ATP6V1G2 and ATP6V1E2) or (ATP6V1H and ATP6V1D and ATP6V1A and ATP6V1B1 and ATP6V1F and ATP6V1E1 and ATP6V1C1 and ATP6V1G2) or (ATP6V1H and ATP6V1D and ATP6V1A and ATP6V1F and ATP6V1B2 and ATP6V1G3 and ATP6V1C1 and ATP6V1E2) or (ATP6V1H and ATP6V1D and ATP6V1A and ATP6V1F and ATP6V1E1 and ATP6V1B2 and ATP6V1G3 and ATP6V1C1) or (ATP6V1H and ATP6V1D and ATP6V1A and ATP6V1B1 and ATP6V1F and ATP6V1C1 and ATP6V1G2 and ATP6V1E2) or (ATP6V1H and ATP6V1D and ATP6V1A and ATP6V1B1 and ATP6V1F and ATP6V1G3 and ATP6V1C1 and ATP6V1E2) or (ATP6V1H and ATP6V1D and ATP6V1A and ATP6V1F and ATP6V1E1 and ATP6V1C2 and ATP6V1B2 and ATP6V1G3) or (ATP6V1H and ATP6V1D and ATP6V1A and ATP6V1F and ATP6V1E1 and ATP6V1C2 and ATP6V1B2 and ATP6V1G2) or (ATP6V1H and ATP6V1D and ATP6V1A and ATP6V1B1 and ATP6V1F and ATP6V1E1 and ATP6V1C2 and ATP6V1G3) or (ATP6V1H and ATP6V1D and ATP6V1A and ATP6V1B1 and ATP6V1F and ATP6V1C2 and ATP6V1G3 and ATP6V1E2) or (ATP6V1H and ATP6V1D and ATP6V1A and ATP6V1B1 and ATP6V1F and ATP6V1G1 and ATP6V1C2 and ATP6V1E2) or (ATP6V1H and ATP6V1D and ATP6V1A and ATP6V1B1 and ATP6V1F and ATP6V1E1 and ATP6V1G1 and ATP6V1C2) or (ATP6V1H and ATP6V1D and ATP6V1A and ATP6V1F and ATP6V1E1 and ATP6V1G1 and ATP6V1C2 and ATP6V1B2)). PMID 10224039, 12628346.
- benzoate [extracellular] <-> benzoate [cytosol]. Benzoate Transport (Diffusion) (EC 3.5.1.6), no gene assigned.
- benzoate [cytosol] <-> benzoate [endoplasmic reticulum]. Benzene Transporter, Endoplasmic Reticulum, no gene assigned.
- benzoate [cytosol] <-> benzoate [mitochondria]. Intracellular Transport of Benzoate, no gene assigned.
- CDP-diacylglycerol-LD-PI pool [cytosol] -> CDP-diacylglycerol-LD-PI pool [mitochondria]. Intracellular Transport (EC 1.1.1.197), no gene assigned. Closed in the default model.
- (7Z,10Z,13Z,16Z,19Z)-docosapentaenoyl-CoA [cytosol] <-> (7Z,10Z,13Z,16Z,19Z)-docosapentaenoyl-CoA [peroxisome]. Fatty Acid Intracellular Transport, no gene assigned.
- ceramide-1P pool [cytosol] -> ceramide-1P pool [extracellular]. Crmp Hs Transport (EC 2.7.7.15), no gene assigned. PMID 15585321. Closed in the default model.
- 4,8-dimethylnonanoylcarnitine [peroxisome] <-> 4,8-dimethylnonanoylcarnitine [mitochondria]. Carnitine Transport Peroxisome to Mitochondria, no gene assigned. PMID 12814641, 15464416.
- glycochenodeoxycholate [peroxisome] <-> glycochenodeoxycholate [cytosol]. Bile Acid Intracellular Transport (EC 1.14.19.1), no gene assigned.
- glycochenodeoxycholate [cytosol] + lepidimoide [cytosol] -> glycochenodeoxycholate [extracellular] + lepidimoide [extracellular]. MAR01859, no gene assigned. Closed in the default model.
- glycochenodeoxycholate [extracellular] <-> glycochenodeoxycholate [cytosol]. Bile Acid Intracellular Transport (EC 1.14.19.1), no gene assigned.
- dihydrofolate [cytosol] <-> dihydrofolate [mitochondria]. Dihydrofolate Reversible Mitochondrial Transport (EC 2.8.2.2), no gene assigned. PMID 11375437.
- farnesyl-PP [peroxisome] -> farnesyl-PP [cytosol]. Lipid, Flip-Flop Intracellular Transport (EC 6.3.2.17), no gene assigned. PMID 12840657. Closed in the default model.
- farnesyl-PP [cytosol] <-> farnesyl-PP [endoplasmic reticulum]. Transport of Farnesyl Diphosphate into the Endoplasmic Reticulum, no gene assigned.
- farnesyl-PP [peroxisome] <-> farnesyl-PP [endoplasmic reticulum]. Lipid, Flip-Flop Intracellular Transport (EC 6.3.2.17), no gene assigned. PMID 12121718, 12840657, 14713247.
- Ley Glycolipid [extracellular] -> Ley Glycolipid [cytosol]. Blood Group Intracellular Transport, no gene assigned. Closed in the default model.
- Ley Glycolipid [Golgi apparatus] -> Ley Glycolipid [cytosol]. Blood Group Intracellular Transport, no gene assigned. Closed in the default model.
- Leb Glycolipid [extracellular] -> Leb Glycolipid [cytosol]. Blood Group Intracellular Transport, no gene assigned. Closed in the default model.
- Leb Glycolipid [Golgi apparatus] -> Leb Glycolipid [cytosol]. Blood Group Intracellular Transport (EC 3.2.1.51), no gene assigned. Closed in the default model.
- Galactosyl Glucosyl Ceramide [cytosol] <-> Galactosyl Glucosyl Ceramide [Golgi apparatus]. Transport of Galactosyl Glucosyl Ceramide (EC 3.2.1.23), no gene assigned.
- Galactosyl Glucosyl Ceramide [cytosol] <-> Galactosyl Glucosyl Ceramide [lysosome]. Transport of Galactosyl Glucosyl Ceramide (EC 3.2.1.23), no gene assigned.
- glycocholate [peroxisome] -> glycocholate [cytosol]. Bile Acid Intracellular Transport, no gene assigned. Closed in the default model.
- glycocholate [cytosol] + lepidimoide [cytosol] -> glycocholate [extracellular] + lepidimoide [extracellular]. MAR01852, encoded by SLC10A1. PMID 15975683. Closed in the default model.
- glycocholate [extracellular] + HCO3- [cytosol] -> glycocholate [cytosol] + HCO3- [extracellular]. MAR08879, encoded by SLCO1A2 or SLCO1B3 or SLCO1B1. Closed in the default model.
- glycocholate [extracellular] -> glycocholate [cytosol]. Bile Acid Intracellular Transport (EC 2.4.1.88), no gene assigned. Closed in the default model.
- GDP [cytosol] -> GDP [Golgi apparatus]. Transport of Guanosine-5'-Diphosphate (EC 2.1.2.10), no gene assigned. Closed in the default model.
- (S)-Glycerate [cytosol] -> (S)-Glycerate [extracellular]. Secretion of L-Glycerate (EC 1.2.3.5), no gene assigned. PMID 9604805.
- glycine [lysosome] + H+ [lysosome] -> glycine [cytosol] + H+ [cytosol]. Transport of Glycine   via Proton Symport, Reversible, Lysosomal (EC 2.7.1.31), encoded by SLC36A1. PMID 11390972, 11959859. Closed in the default model.
- (2E)-hexadecenoyl-CoA [cytosol] <-> (2E)-hexadecenoyl-CoA [peroxisome]. Transport of Trans-Hexadec-2-Enoyl Coenzyme A, no gene assigned.
- ATP [cytosol] + H2O [cytosol] + K+ [extracellular] -> ADP [cytosol] + H+ [extracellular] + K+ [cytosol] + Pi [cytosol]. H+/K+ Gastric/Non-Gastric P-ATPase And ABC ATPase (EC 3.6.3.10), encoded by ATP4A and ATP4B. PMID 2160952, 7900835. Closed in the default model.
- HMG-CoA [cytosol] <-> HMG-CoA [peroxisome]. Hydroxymethylglutaryl Coenzyme A Reversible Peroxisomal Transport, no gene assigned. PMID 14713247.
- H+ [cytosol] -> H+ [endoplasmic reticulum]. H Transporter, Endoplasmic Reticulum, no gene assigned. Closed in the default model.
- H+ [cytosol] -> H+ [peroxisome]. H Transporter, Peroxisome, no gene assigned. Closed in the default model.
- lactose [Golgi apparatus] -> lactose [extracellular]. Lactose Transport from Golgi to Extracellular (Via Vesicle) (EC 1.14.13.9), no gene assigned. Closed in the default model.
- ATP [cytosol] + H2O [cytosol] + lipoic acid [extracellular] + Na+ [extracellular] -> ADP [cytosol] + H+ [cytosol] + lipoic acid [cytosol] + Na+ [cytosol] + Pi [cytosol]. Transport of Lipoate  via Sodium Symport, encoded by SLC5A6. PMID 10329687, 10334869, 12646417, 15561972, 9516450. Closed in the default model.
- 2-lysolecithin pool [extracellular] <-> 2-lysolecithin pool [cytosol]. Lysophosphatidylcholine Transport, no gene assigned. PMID 9430701.
- 2-lysolecithin pool [cytosol] -> 2-lysolecithin pool [endoplasmic reticulum]. MAR00462, no gene assigned. Closed in the default model.
- 1-acylglycerol-3P pool [extracellular] -> 1-acylglycerol-3P pool [cytosol]. Monoacylglycerol 2 Transport (EC 1.2.1.5), no gene assigned. PMID 10344773. Closed in the default model.
- Na+ [extracellular] -> Na+ [cytosol]. Sodium Transport (Uniport), encoded by SLC5A1 or SLC5A5 or SLC5A3. PMID 10893432, 11024018, 11034615, 12679487, 12748858, 1372904, 15546855, 2490366, 7537337, 7789985, 8063771, 8559252, 8806637, 9341168. Closed in the default model.
- Na+ [cytosol] + NH4+ [extracellular] -> Na+ [extracellular] + NH4+ [cytosol]. Sodium/Ammonium Proton Antiporter, encoded by SLC9A3 or SLC9A1 or SLC9A2. PMID 10444453, 12845533, 2536298, 2581505, 7631746, 8199403, 8595899. Closed in the default model.
- H+ [extracellular] + NH4+ [cytosol] -> H+ [cytosol] + NH4+ [extracellular]. Transport of Ammonium ion via Proton Antiport (EC 2.7.4.6), encoded by RHAG or RHBG. PMID 10444453, 11024028, 12920597, 1417776, 14966114, 15284342, 8595899. Closed in the default model.
- octanoyl-CoA [cytosol] <-> octanoyl-CoA [peroxisome]. Fatty Acid Intracellular Transport, no gene assigned.
- oxalate [peroxisome] -> oxalate [cytosol]. Oxalate Transport Out of Peroxisome (EC 4.1.1.23), no gene assigned. PMID 15240345. Closed in the default model.
- phosphatidate-LD-TAG pool [cytosol] -> phosphatidate-LD-TAG pool [nucleus]. Phosphatidate Transport, Nuclear, no gene assigned. Closed in the default model.
- ATP [cytosol] + H2O [cytosol] + PC-LD pool [mitochondria] -> ADP [cytosol] + H+ [cytosol] + PC-LD pool [cytosol] + Pi [cytosol]. Phosphatidylcholine Flippase (EC 3.6.3.1), encoded by ATP10A. PMID 10856717, 11353404. Closed in the default model.
- ATP [cytosol] + H2O [cytosol] + PC-LD pool [cytosol] -> ADP [cytosol] + H+ [cytosol] + PC-LD pool [extracellular] + Pi [cytosol]. MAR00476, encoded by ABCB4 or ABCA1. PMID 16858612. Closed in the default model.
- PC-LD pool [cytosol] <-> PC-LD pool [Golgi apparatus]. MAR00734, no gene assigned.
- PC-LD pool [cytosol] -> PC-LD pool [endoplasmic reticulum]. MAR00461, encoded by PCTP. Closed in the default model.
- PC-LD pool [cytosol] -> PC-LD pool [extracellular]. Transport of Phosphatidylcholine, no gene assigned. Closed in the default model.
- PC-LD pool [cytosol] -> PC-LD pool [nucleus]. Phosphatidylcholine Scramblase, no gene assigned. Closed in the default model.
- Phytanate [extracellular] <-> Phytanate [cytosol]. Fatty Acid Transport via Diffusion (EC 1.14.99.1), no gene assigned.
- Pi [endoplasmic reticulum] -> Pi [cytosol]. Phosphate Transport, Endoplasmic Reticulum, encoded by SLC37A4. PMID 11879177. Closed in the default model.
- Pi [cytosol] -> Pi [peroxisome]. Phosphate Transporter, Peroxisome (EC 2.4.1.198), no gene assigned. Closed in the default model.
- 2(S)-pristanal [peroxisome] <-> 2(S)-pristanal [cytosol]. Transport of Pristanal, Peroxisomal, no gene assigned.
- pristanic acid [peroxisome] <-> pristanic acid [cytosol]. Transport of Pristanic Acid, Peroxisomal (EC 1.13.11.27), no gene assigned.
- ATP [cytosol] + H2O [cytosol] + pristanic acid [cytosol] -> ADP [cytosol] + H+ [cytosol] + Pi [cytosol] + pristanic acid [extracellular]. Transport (ATP-Dependent) into Extracellular Space, no gene assigned. PMID 9831619, 5555776, 23104810.
- H+ [lysosome] + proline [lysosome] -> H+ [cytosol] + proline [cytosol]. Transport of L-Proline   via Proton Symport, Reversible, Lysosomal (EC 1.14.11.2), encoded by SLC36A1. PMID 11390972, 11959859. Closed in the default model.
- retinyl-ester [cytosol] -> retinyl-ester [extracellular]. Fatty Acid Retinol Efflux, no gene assigned. PMID 1503811.
- Fatty Acid 9-Cis-Retinol [cytosol] -> Fatty Acid 9-Cis-Retinol [extracellular]. Fatty Acid Retinol Efflux (9-Cis), no gene assigned. PMID 1503811. Closed in the default model.

Subsystem: Transport reactions